Lipids in an organism or community that the file does not name
Subsystem of modelGb1_bin17 (Angione-Lab/XTREAM-WP2-metabolic-modelling), a genome-scale metabolic model of an organism or community that the file does not name. It holds 4 reactions and 1 gene.
The model file names no subsystems; reactions are grouped by the subsystem or pathway that their identifiers have in BiGG, VMH, KEGG or MetaCyc, so a group may be only a fragment of its pathway.

- Acetyl-CoA + Dodecanoyl CoA n C120CoA <-> 3-Oxotetradecanoyl-CoA + CoA in the cytosol. Acetyl CoA C acyltransferase  dodecanoyl CoA, no gene assigned. MetaNetX MNXR95202.
- Dodecanoyl CoA n C120CoA + NAD+ <-> H+ + NADH + Trans Dodec 2 enoyl CoA in the cytosol. Acyl CoA dehydrogenase  dodecanoyl CoA, no gene assigned. MetaNetX MNXR95314.
- (S)-3-Hydroxydodecanoyl-CoA <-> H2O + Trans Dodec 2 enoyl CoA in the cytosol. 3 hydroxyacyl CoA dehydratase  3 hydroxydodecanoyl CoA (EC 4.2.1.17, 4.2.1.74), no gene assigned. Rhea 31075, 31076; KEGG R04170; MetaNetX MNXR97890.
- Acetyl-CoA + 17 H+ + 6 Malonyl CoA + 12 NADPH -> 6 CO2 + 7 CoA + 5 H2O + 12 NADP+ + Tetradecanoate (n-C14:0) in the cytosol. B-ketoacyl synthetase (n-C14:0) (EC 2.3.1.41), encoded by NODE_3931_length_10251_cov_17_161436. MetaNetX MNXR100917.